One subsystem of target_model_Cluster04_nrps (kaist-sbml/gem), a genome-scale metabolic model of an organism or community that the file does not name: 7 reactions and 22 genes.

- NAD+ + H2O + L-Alanine → H+ + Pyruvate + NADH + Ammonium in the cytoplasm. L-alanine dehydrogenase (EC 1.4.1.1), encoded by SAP1_RS33545.
- L-Alanine + 2-Oxoglutarate ⇌ Pyruvate + L-Glutamate in the cytoplasm. L-alanine transaminase (EC 2.6.1.2), encoded by SAP1_RS17065 or SAP1_RS25410 or SAP1_RS10605.
- beta-Alanine + 2-Oxoglutarate ⇌ Malonate semialdehyde + L-Glutamate in the cytoplasm. 3-Aminopropanoate:2-oxoglutarate aminotransferase, encoded by SAP1_RS23595 or SAP1_RS11990 or SAP1_RS10325 or SAP1_RS36625 or SAP1_RS17755 or SAP1_RS13505 or SAP1_RS12905 or SAP1_RS34840 or SAP1_RS08745 or SAP1_RS13645 or SAP1_RS36875 or SAP1_RS23595 or SAP1_RS11990 or SAP1_RS10325 or SAP1_RS36625 or SAP1_RS17755 or SAP1_RS13505 or SAP1_RS12905 or SAP1_RS08745 or SAP1_RS13645 or SAP1_RS36875 or SAP1_RS36525.
- 2-Oxoglutarate + L-Aspartate ⇌ Oxaloacetate + L-Glutamate in the cytoplasm. aspartate transaminase (EC 2.6.1.1), encoded by SAP1_RS17065 or SAP1_RS23410 or SAP1_RS25410 or SAP1_RS10605.
- L-Alanine ⇌ D-Alanine in the cytoplasm. alanine racemase (EC 5.1.1.1), encoded by SAP1_RS25710.
- L-Glutamine + H2O + ATP + L-Aspartate → H+ + AMP + L-Glutamate + L-Asparagine + Diphosphate in the cytoplasm. asparagine synthase (glutamine-hydrolysing) (EC 6.3.5.4), encoded by SCO0386.
- O2 + H2O + L-Aspartate → Oxaloacetate + Ammonium + Hydrogen peroxide in the cytoplasm. L-aspartate oxidase (EC 1.4.3.16, 1.4.3.2), encoded by SAP1_RS24285 or SAP1_RS17635 or SAP1_RS16530.

Subsystem: Alanine and Aspartate Metabolism